AH_model (Danielmoraisg/Master-degree): Glycolysis / Gluconeogenesis and Pyruvate metabolism
Organism: an organism or community that the file does not name
4 reactions and 5 genes.

1. R00710 C4 (Acetaldehyde+NAD++H2O<=>Acetate+NADH+H+) (aaeeb), EC 1.2.1.5
   C00001 + C00003_NAD+ + C00084_Acetaldehyde <=> C00004_NADH + C00080_H+ + C00033_Acetate  (mitochondrial)
   Genes: ALD4_KLULA_KLLA0F00440g or ALD5_KLULA_KLLA0C07777g

2. R00711 C4 (Acetaldehyde+NADP++H2O<=>Acetate+NADPH+H+) (aaeeh), EC 1.2.1.5
   C00001 + C00006_NADP+ + C00084_Acetaldehyde <=> C00005_NADPH + C00080_H+ + C00033_Acetate  (mitochondrial)
   Genes: ALD4_KLULA_KLLA0F00440g or ALD5_KLULA_KLLA0C07777g

3. R00710 C3 (Acetaldehyde+NAD++H2O<=>Acetate+NADH+H+) (aaeed), EC 1.2.1.3, 1.2.1.5
   C00001 + C00003_NAD+ + C00084_Acetaldehyde <=> C00004_NADH + C00080_H+ + C00033_Acetate  (cytoplasmic)
   Genes: ALD2_KLULA_KLLA0D09999g or ALD3_KLULA_KLLA0D10021g or ALD4_KLULA_KLLA0F00440g or ALD5_KLULA_KLLA0C07777g

4. R00711 C3 (Acetaldehyde+NADP++H2O<=>Acetate+NADPH+H+) (aaefa), EC 1.2.1.4, 1.2.1.5
   C00001 + C00006_NADP+ + C00084_Acetaldehyde <=> C00005_NADPH + C00080_H+ + C00033_Acetate  (cytoplasmic)
   Genes: ALD4_KLULA_KLLA0F00440g or ALD5_KLULA_KLLA0C07777g or ALD6_KLULA_KLLA0E23057g

Genes: ALD4_KLULA_KLLA0F00440g, ALD5_KLULA_KLLA0C07777g, ALD2_KLULA_KLLA0D09999g, ALD3_KLULA_KLLA0D10021g, ALD6_KLULA_KLLA0E23057g